# Cardiolipin Biosynthesis CL(10:0/13:0/15:0/19:0) (SMP0177021, PW178713)

Organism: Homo sapiens
Category: Metabolite Pathway / Metabolic

## Summary
Cardiolipin (CL) is an important component of the inner mitochondrial membrane where it constitutes about 20% of the total lipid composition. It is essential for the optimal function of numerous enzymes that are involved in mitochondrial energy metabolism (Wikipedia). Cardiolipin biosynthesis occurs mainly in the mitochondria, but there also exists an alternative synthesis route for CDP-diacylglycerol that takes place in the endoplasmic reticulum. This second route may supplement this pathway. All membrane-localized enzymes are coloured dark green in the image. First, dihydroxyacetone phosphate (or glycerone phosphate) from glycolysis is used by the cytosolic enzyme glycerol-3-phosphate dehydrogenase [NAD(+)] to synthesize sn-glycerol 3-phosphate. Second, the mitochondrial outer membrane enzyme glycerol-3-phosphate acyltransferase esterifies an acyl-group to the sn-1 position of sn-glycerol 3-phosphate to form 1-acyl-sn-glycerol 3-phosphate (lysophosphatidic acid or LPA). Third, the enzyme 1-acyl-sn-glycerol-3-phosphate acyltransferase converts LPA into phosphatidic acid (PA or 1,2-diacyl-sn-glycerol 3-phosphate) by esterifying an acyl-group to the sn-2 position of the glycerol backbone. PA is then transferred to the inner mitochondrial membrane to continue cardiolipin synthesis. Fourth, magnesium-dependent phosphatidate cytidylyltransferase catalyzes the conversion of PA into CDP-diacylglycerol. Fifth, CDP-diacylglycerol--glycerol-3-phosphate 3-phosphatidyltransferase synthesizes phosphatidylglycerophosphate (PGP). Sixth, phosphatidylglycerophosphatase and protein-tyrosine phosphatase dephosphorylates PGP to form phosphatidylglycerol (PG). Last, cardiolipin synthase catalyzes the synthesis of cardiolipin by transferring a phosphatidyl group from a second CDP-diacylglycerol to PG. It requires a divalent metal cation cofactor.

## Proteins
Glycerol-3-phosphate dehydrogenase [NAD(+)], cytoplasmic (GPD1, P21695); 1-Acyl-sn-glycerol-3-phosphate acyltransferase epsilon (AGPAT5, Q9NUQ2); Phosphatidate cytidylyltransferase 2 (CDS2, O95674); CDP-diacylglycerol--glycerol-3-phosphate 3-phosphatidyltransferase, mitochondrial (PGS1, Q32NB8); Phosphatidylglycerophosphatase and protein-tyrosine phosphatase 1 (PTPMT1, Q8WUK0); Cardiolipin synthase (CRLS1, Q9UJA2); Glycerol-3-phosphate acyltransferase

## Genes in the diagram
GPAM

## Metabolites
Coenzyme A; Cytidine monophosphate; Cytidine triphosphate; Decanoyl-CoA; Dihydroxyacetone phosphate; Glycerol 3-phosphate; Hydrogen Ion; LysoPA(10:0/0:0); NAD; NADH; PA(10:0/13:0); PG(16:0/16:0); Phosphate; Pyrophosphate; Tridecanoyl-CoA; Water

## Reactions among these elements
1. Dihydroxyacetone phosphate + NADH => Glycerol 3-phosphate + NAD; catalysed by Glycerol-3-phosphate dehydrogenase [NAD(+)], cytoplasmic (GPD1)
2. Decanoyl-CoA + Glycerol 3-phosphate => Coenzyme A + LysoPA(10:0/0:0); catalysed by Glycerol-3-phosphate acyltransferase (GPAM), glycerol-3-phosphate acyltransferase
3. LysoPA(10:0/0:0) + Tridecanoyl-CoA => Coenzyme A + PA(10:0/13:0); catalysed by 1-Acyl-sn-glycerol-3-phosphate acyltransferase epsilon

## References
PMID 16678169, PMID 21173190, PMID 22409430, PMID 18238778, PMID 16460752, PMID 24549054, PMID 7772607, PMID 14702039, PMID 17974005